Lactobacillus salivarius strain KLW005 (Tjmoutinho/Lactobacillus): D-Glutamine and D-glutamate metabolism
Organism: Ligilactobacillus salivarius
3 reactions and 3 genes.
The model file names no subsystems; reactions are grouped by the subsystem or pathway that their identifiers have in BiGG, VMH, KEGG or MetaCyc, so a group may be only a fragment of its pathway.

1. glutamate racemase (rxn00193_c), EC 5.1.1.3
   L-Glutamate <-> D-Glutamate  (cytosol)
   Genes: 1624_.SBML_DOT__peg_._241 or 1624_.SBML_DOT__peg_._1105

2. UDP-N-acetylmuramoyl-L-alanine:D-glutamate ligase(ADP-forming) (rxn02008_c), EC 6.3.2.9
   ATP + D-Glutamate + UDP-N-acetylmuramoyl-L-alanine -> ADP + Phosphate + H+ + UDP-N-acetylmuramoyl-L-alanyl-D-glutamate  (cytosol)
   Genes: 1624_.SBML_DOT__peg_._2059

3. UDP-N-acetylmuramate:L-alanine ligase (ADP-forming) (rxn02286_c), EC 6.3.2.8
   ATP + L-Alanine + UDP-MurNAc -> ADP + Phosphate + H+ + UDP-N-acetylmuramoyl-L-alanine  (cytosol)

Genes: 1624_.SBML_DOT__peg_._2059, 1624_.SBML_DOT__peg_._241, 1624_.SBML_DOT__peg_._1105